One subsystem of GeneralModelUpdatedV2 (HelikarLab/COMO), a genome-scale metabolic model of Homo sapiens: 2652 reactions and 291 genes (part 5 of 20).

- Trans-4-Hydroxy-L-Proline [extracellular space] <=> Trans-4-Hydroxy-L-Proline [mitochondrion]. Transport of Trans-4-Hydroxy-L-Proline, no gene assigned.
- L-Alanine [extracellular space] + L-Glutamine [cytosol] <=> L-Alanine [cytosol] + L-Glutamine [extracellular space]. L-Alanine/Glutamine Reversible Antiport, encoded by (SLC3A2) and (SLC7A10). PMID 10734121, 10863037, 14770310.
- L-Alanine [extracellular space] + Glycine [cytosol] <=> L-Alanine [cytosol] + Glycine [extracellular space]. L-Alanine/Glycine Reversible Antiport, encoded by (SLC7A10) and (SLC3A2). PMID 10734121, 10863037, 14770310.
- H+ [cytosol] + 2 Sodium [extracellular space] + L-Alanine [extracellular space] <=> H+ [extracellular space] + 2 Sodium [cytosol] + L-Alanine [cytosol]. Alanine Transport (Na, H Coupled), encoded by SLC38A5 or SLC38A3. PMID 10823827, 12845534. SAB based om PMID 10823827
- Sodium [extracellular space] + L-Alanine [cytosol] + L-Asparagine [extracellular space] => Sodium [cytosol] + L-Alanine [extracellular space] + L-Asparagine [cytosol]. L-Alanine/L-Asparagine Na-Dependent Exchange (Asn-L In), encoded by SLC1A5. PMID 14530974. SAB  see Kanai and Hediger 2004 (2003), PMID 14530974
- Sodium [extracellular space] + L-Alanine [extracellular space] + L-Asparagine [cytosol] => Sodium [cytosol] + L-Alanine [cytosol] + L-Asparagine [extracellular space]. L-Alanine/L-Asparagine Na-Dependent Exchange (Ala-L In), encoded by SLC1A5. PMID 14530974. SAB  see Kanai and Hediger 2004 (2003), PMID 14530974
- Sodium [extracellular space] + L-Alanine [cytosol] + L-Cysteine [extracellular space] => Sodium [cytosol] + L-Alanine [extracellular space] + L-Cysteine [cytosol]. L-Alanine/L-Cysteine Na-Dependent Exchange (Cys-L In), encoded by SLC1A4 or SLC1A5. PMID 14530974. SAB  see Kanai and Hediger 2004 (2003), PMID 14530974
- Sodium [extracellular space] + L-Alanine [extracellular space] + L-Cysteine [cytosol] => Sodium [cytosol] + L-Alanine [cytosol] + L-Cysteine [extracellular space]. L-Alanine/L-Cysteine Na-Dependent Exchange (Ala-L In), encoded by SLC1A4 or SLC1A5. PMID 14530974. SAB  see Kanai and Hediger 2004 (2003), PMID 14530974
- Sodium [extracellular space] + L-Alanine [cytosol] + L-Glutamine [extracellular space] => Sodium [cytosol] + L-Alanine [extracellular space] + L-Glutamine [cytosol]. L-Alanine/L-Glutamine Na-Dependent Exchange (Gln-L In), encoded by SLC1A5. PMID 14530974. SAB  see Kanai and Hediger 2004 (2003), PMID 14530974
- Sodium [extracellular space] + L-Alanine [extracellular space] + L-Glutamine [cytosol] => Sodium [cytosol] + L-Alanine [cytosol] + L-Glutamine [extracellular space]. L-Alanine/L-Glutamine Na-Dependent Exchange (Ala-L In), encoded by SLC1A5. PMID 14530974. SAB  see Kanai and Hediger 2004 (2003), PMID 14530974
- Sodium [extracellular space] + L-Alanine [cytosol] + L-Serine [extracellular space] => Sodium [cytosol] + L-Alanine [extracellular space] + L-Serine [cytosol]. L-Alanine/L-Serine Na-Dependent Exchange (Ser-L In), encoded by SLC1A4 or SLC1A5. PMID 14530974. SAB  see Kanai and Hediger 2004 (2003), PMID 14530974
- Sodium [extracellular space] + L-Alanine [extracellular space] + L-Serine [cytosol] => Sodium [cytosol] + L-Alanine [cytosol] + L-Serine [extracellular space]. L-Alanine/L-Serine Na-Dependent Exchange (Ala-L In), encoded by SLC1A4 or SLC1A5. PMID 14530974. SAB  see Kanai and Hediger 2004 (2003), PMID 14530974
- Sodium [extracellular space] + L-Alanine [cytosol] + L-Threonine [extracellular space] => Sodium [cytosol] + L-Alanine [extracellular space] + L-Threonine [cytosol]. L-Alanine/L-Threonine Na-Dependent Exchange (Thr-L In), encoded by SLC1A4 or SLC1A5. PMID 14530974. SAB  see Kanai and Hediger 2004 (2003), PMID 14530974
- Sodium [extracellular space] + L-Alanine [extracellular space] => Sodium [cytosol] + L-Alanine [cytosol]. Alanine-Sodium Symporter, encoded by SLC38A2 or SLC7A2 or SLC6A14 or SLC7A1 or SLC38A1 or SLC38A4 or SLC7A3 or ((SLC6A19) and (CLTRN)) or ((SLC6A19) and (ACE2)). PMID 10747860, 10891391, 10930503, 11325958, 11342143, 11414754, 11591158, 11891586, 12049641, 1348489, 14770310, 7534987, 8954799. tv Mendz pg. 201 Reversibility is unclear.
- L-Alanine [extracellular space] + L-Serine [cytosol] <=> L-Alanine [cytosol] + L-Serine [extracellular space]. Amino Acid-Polyamine-Organocation (Apc) Tcdb:2.A.3.8.1, encoded by SLC7A5. PMID 14770309, 14770310.
- L-Alanine [extracellular space] + L-Methionine [cytosol] <=> L-Alanine [cytosol] + L-Methionine [extracellular space]. Amino Acid-Polyamine-Organocation (Apc) Tcdb:2.A.3.8.1, encoded by SLC7A5. PMID 14770309, 14770310.
- L-Alanine [extracellular space] + L-Tryptophan [cytosol] <=> L-Alanine [cytosol] + L-Tryptophan [extracellular space]. Amino Acid-Polyamine-Organocation (Apc) Tcdb:2.A.3.8.1, encoded by SLC7A5. PMID 14770309, 14770310.
- L-Alanine [extracellular space] + L-Phenylalanine [cytosol] <=> L-Alanine [cytosol] + L-Phenylalanine [extracellular space]. Amino Acid-Polyamine-Organocation (Apc) Tcdb:2.A.3.8.1, encoded by SLC7A5. PMID 14770309, 14770310.
- L-Alanine [extracellular space] + L-Tyrosine [cytosol] <=> L-Alanine [cytosol] + L-Tyrosine [extracellular space]. Amino Acid-Polyamine-Organocation (Apc) Tcdb:2.A.3.8.1, encoded by SLC7A5. PMID 14770309, 14770310.
- L-Alanine [extracellular space] + L-Cysteine [cytosol] <=> L-Alanine [cytosol] + L-Cysteine [extracellular space]. Amino Acid-Polyamine-Organocation (Apc) Tcdb:2.A.3.8.1, encoded by SLC7A5. PMID 14770309, 14770310.
- L-Alanine [extracellular space] + L-Leucine [cytosol] <=> L-Alanine [cytosol] + L-Leucine [extracellular space]. Amino Acid-Polyamine-Organocation (Apc) Tcdb:2.A.3.8.1, encoded by SLC7A5. PMID 14770309, 14770310.
- L-Alanine [extracellular space] + L-Proline [cytosol] <=> L-Alanine [cytosol] + L-Proline [extracellular space]. Amino Acid-Polyamine-Organocation (Apc) Tcdb:2.A.3.8.1, encoded by SLC7A5. PMID 14770309, 14770310.
- L-Alanine [extracellular space] + L-Asparagine [cytosol] <=> L-Alanine [cytosol] + L-Asparagine [extracellular space]. Amino Acid-Polyamine-Organocation (Apc) Tcdb:2.A.3.8.1, encoded by SLC7A5. PMID 14770309, 14770310.
- L-Alanine [extracellular space] + L-Valine [cytosol] <=> L-Alanine [cytosol] + L-Valine [extracellular space]. Amino Acid-Polyamine-Organocation (Apc) Tcdb:2.A.3.8.1, encoded by SLC7A5. PMID 14770309, 14770310.
- L-Alanine [extracellular space] + L-Threonine [cytosol] <=> L-Alanine [cytosol] + L-Threonine [extracellular space]. Amino Acid-Polyamine-Organocation (Apc) Tcdb:2.A.3.8.1, encoded by SLC7A5. PMID 14770309, 14770310.
- L-Alanine [extracellular space] + L-Homoserine [cytosol] <=> L-Alanine [cytosol] + L-Homoserine [extracellular space]. Amino Acid-Polyamine-Organocation (Apc) Tcdb:2.A.3.8.1, encoded by SLC7A5. PMID 14770309, 14770310.
- L-Alanine [extracellular space] + L-Isoleucine [cytosol] <=> L-Alanine [cytosol] + L-Isoleucine [extracellular space]. Amino Acid-Polyamine-Organocation (Apc) Tcdb:2.A.3.8.1, encoded by SLC7A5. PMID 14770309, 14770310.
- Sodium [extracellular space] + L-Alanine [cytosol] + Glycine [extracellular space] => Sodium [cytosol] + L-Alanine [extracellular space] + Glycine [cytosol]. Y+Lat2 Utilized Transport, encoded by SLC7A6. PMID 14770309, 14770310.
- Sodium [extracellular space] + L-Alanine [extracellular space] + L-Threonine [cytosol] => Sodium [cytosol] + L-Alanine [cytosol] + L-Threonine [extracellular space]. L-Alanine/L-Threonine Na-Dependent Exchange (Ala-L In), encoded by SLC1A4 or SLC1A5. PMID 14530974. SAB  see Kanai and Hediger 2004 (2003), PMID 14530974
- Sodium [extracellular space] + L-Alanine [cytosol] + L-Methionine [extracellular space] => Sodium [cytosol] + L-Alanine [extracellular space] + L-Methionine [cytosol]. Y+Lat2 Utilized Transport, encoded by SLC7A6. PMID 14770309, 14770310.
- Sodium [extracellular space] + L-Alanine [extracellular space] + Glycine [cytosol] => Sodium [cytosol] + L-Alanine [cytosol] + Glycine [extracellular space]. Y+Lat2 Utilized Transport, encoded by SLC7A6. PMID 14770309, 14770310.
- Sodium [extracellular space] + L-Alanine [cytosol] + L-Tryptophan [extracellular space] => Sodium [cytosol] + L-Alanine [extracellular space] + L-Tryptophan [cytosol]. Y+Lat2 Utilized Transport, encoded by SLC7A6. PMID 14770309, 14770310.
- Sodium [extracellular space] + L-Alanine [extracellular space] + L-Methionine [cytosol] => Sodium [cytosol] + L-Alanine [cytosol] + L-Methionine [extracellular space]. Y+Lat2 Utilized Transport, encoded by SLC7A6. PMID 14770309, 14770310.
- Sodium [extracellular space] + L-Alanine [cytosol] + L-Phenylalanine [extracellular space] => Sodium [cytosol] + L-Alanine [extracellular space] + L-Phenylalanine [cytosol]. Y+Lat2 Utilized Transport, encoded by SLC7A6. PMID 14770309, 14770310.
- Sodium [extracellular space] + L-Alanine [extracellular space] + L-Tryptophan [cytosol] => Sodium [cytosol] + L-Alanine [cytosol] + L-Tryptophan [extracellular space]. Y+Lat2 Utilized Transport, encoded by SLC7A6. PMID 14770309, 14770310.
- Sodium [extracellular space] + L-Alanine [cytosol] + L-Tyrosine [extracellular space] => Sodium [cytosol] + L-Alanine [extracellular space] + L-Tyrosine [cytosol]. Y+Lat2 Utilized Transport, encoded by SLC7A6. PMID 14770309, 14770310.
- Sodium [extracellular space] + L-Alanine [extracellular space] + L-Phenylalanine [cytosol] => Sodium [cytosol] + L-Alanine [cytosol] + L-Phenylalanine [extracellular space]. Y+Lat2 Utilized Transport, encoded by SLC7A6. PMID 14770309, 14770310.
- Sodium [extracellular space] + L-Alanine [cytosol] + L-Leucine [extracellular space] => Sodium [cytosol] + L-Alanine [extracellular space] + L-Leucine [cytosol]. Y+Lat2 Utilized Transport, encoded by SLC7A6. PMID 14770309, 14770310.
- Sodium [extracellular space] + L-Alanine [extracellular space] + L-Tyrosine [cytosol] => Sodium [cytosol] + L-Alanine [cytosol] + L-Tyrosine [extracellular space]. Y+Lat2 Utilized Transport, encoded by SLC7A6. PMID 14770309, 14770310.
- Sodium [extracellular space] + L-Alanine [cytosol] + L-Proline [extracellular space] => Sodium [cytosol] + L-Alanine [extracellular space] + L-Proline [cytosol]. Y+Lat2 Utilized Transport, encoded by SLC7A6. PMID 14770309, 14770310.
- Sodium [extracellular space] + L-Alanine [extracellular space] + L-Leucine [cytosol] => Sodium [cytosol] + L-Alanine [cytosol] + L-Leucine [extracellular space]. Y+Lat2 Utilized Transport, encoded by SLC7A6. PMID 14770309, 14770310.
- Sodium [extracellular space] + L-Alanine [cytosol] + L-Valine [extracellular space] => Sodium [cytosol] + L-Alanine [extracellular space] + L-Valine [cytosol]. Y+Lat2 Utilized Transport, encoded by SLC7A6. PMID 14770309, 14770310.
- Sodium [extracellular space] + L-Alanine [extracellular space] + L-Proline [cytosol] => Sodium [cytosol] + L-Alanine [cytosol] + L-Proline [extracellular space]. Y+Lat2 Utilized Transport, encoded by SLC7A6. PMID 14770309, 14770310.
- Sodium [extracellular space] + L-Alanine [cytosol] + L-Homoserine [extracellular space] => Sodium [cytosol] + L-Alanine [extracellular space] + L-Homoserine [cytosol]. Y+Lat2 Utilized Transport, encoded by SLC7A6. PMID 14770309, 14770310.
- Sodium [extracellular space] + L-Alanine [extracellular space] + L-Valine [cytosol] => Sodium [cytosol] + L-Alanine [cytosol] + L-Valine [extracellular space]. Y+Lat2 Utilized Transport, encoded by SLC7A6. PMID 14770309, 14770310.
- Sodium [extracellular space] + L-Alanine [cytosol] + L-Isoleucine [extracellular space] => Sodium [cytosol] + L-Alanine [extracellular space] + L-Isoleucine [cytosol]. Y+Lat2 Utilized Transport, encoded by SLC7A6. PMID 14770309, 14770310.
- Sodium [extracellular space] + L-Alanine [extracellular space] + L-Homoserine [cytosol] => Sodium [cytosol] + L-Alanine [cytosol] + L-Homoserine [extracellular space]. Y+Lat2 Utilized Transport, encoded by SLC7A6. PMID 14770309, 14770310.
- L-Alanine [cytosol] + L-Lysine [extracellular space] => L-Alanine [extracellular space] + L-Lysine [cytosol]. Amino Acid-Polyamine-Organocation (Apc) Tcdb:2.A.3.8.15, encoded by SLC7A9. PMID 14770309, 14770310.
- Sodium [extracellular space] + L-Alanine [extracellular space] + L-Isoleucine [cytosol] => Sodium [cytosol] + L-Alanine [cytosol] + L-Isoleucine [extracellular space]. Y+Lat2 Utilized Transport, encoded by SLC7A6. PMID 14770309, 14770310.
- L-Alanine [cytosol] + L-Arginine [extracellular space] => L-Alanine [extracellular space] + L-Arginine [cytosol]. Amino Acid-Polyamine-Organocation (Apc) Tcdb:2.A.3.8.15, encoded by SLC7A9. PMID 14770309, 14770310.
- Sodium [extracellular space] + L-Alanine [extracellular space] + L-Lysine [cytosol] => Sodium [cytosol] + L-Alanine [cytosol] + L-Lysine [extracellular space]. Y+Lat2 Utilized Transport, encoded by SLC7A6. PMID 14770309, 14770310.
- L-Alanine [cytosol] + L-Histidine [extracellular space] => L-Alanine [extracellular space] + L-Histidine [cytosol]. Amino Acid-Polyamine-Organocation (Apc) Tcdb:2.A.3.8.15, encoded by SLC7A9. PMID 14770309, 14770310.
- Sodium [extracellular space] + L-Alanine [extracellular space] + L-Arginine [cytosol] => Sodium [cytosol] + L-Alanine [cytosol] + L-Arginine [extracellular space]. Y+Lat2 Utilized Transport, encoded by SLC7A6. PMID 14770309, 14770310.
- L-Alanine [cytosol] + L-Citrulline [extracellular space] => L-Alanine [extracellular space] + L-Citrulline [cytosol]. Amino Acid-Polyamine-Organocation (Apc) Tcdb:2.A.3.8.15, encoded by SLC7A9. PMID 14770309, 14770310.
- Sodium [extracellular space] + Ornithine [cytosol] + L-Alanine [extracellular space] => Sodium [cytosol] + L-Alanine [cytosol] + Ornithine [extracellular space]. Y+Lat2 Utilized Transport, encoded by SLC7A6. PMID 14770309, 14770310.
- H2O + D-Alanyl-D-Alanine <=> 2 L-Alanine in the cytosol. Hydrolysis of Alanylalanine, encoded by CNDP1 or CNDP2. PMID 6993048, 4919261, 20178671, 12473676. Dipeptides and tripeptides enter the brush border of the intestinal mucosal cells, where they are hydrolyzed to free amino acids, which are then transported into hepatic portal vein. Peptides entering by transcellular or paracellular mechanisms elicit allergic reactions to food (Robert K. Murray, David A. Bender, Kathleen M. Botham, Peter J. kennelly, Victor W. Rodwell, P. Anthony Weil (2009) 28th edition, Harpers illustrated biochemistry,Mc Graw Hill, page 462). formation and hydrolysis of diglycine is a reversible process (David L. Nelson, Michael M. Cox, Lehniniger principles of biochemistr
- L-Alanine [cytosol] + L-Cystine [extracellular space] => L-Alanine [extracellular space] + L-Cystine [cytosol]. Transport of L-Cystine in Exchange of L-Alanine by B0, +At Transporter, encoded by (SLC7A9) and (SLC3A1). PMID 10958334, 19184091, 18195088, 11546643. sodium independant antiport transport system, exchanges di-basic amino acids into the cells and neutral amino acids out of the cell. Located on the apical surfaces of transporting epithelia. Cellular localization being small intestine, kidney (proximal tubule), lung, placenta, brain and thymus. Requires the heterodimerization with rBAT glycoprotein. (PMID: 10958334).
- Sodium [extracellular space] + L-Alanine [extracellular space] + L-Histidine [cytosol] => Sodium [cytosol] + L-Alanine [cytosol] + L-Histidine [extracellular space]. Y+Lat2 Utilized Transport, encoded by SLC7A6. PMID 14770309, 14770310.
- L-Alanine [cytosol] + Ornithine [extracellular space] => Ornithine [cytosol] + L-Alanine [extracellular space]. Antiport of L-Ornithine and L-Alanine by B0, +At Transporter, encoded by (SLC7A9) and (SLC3A1). PMID 10958334, 19184091, 18195088, 11546643. sodium independant antiport transport system, exchanges di-basic amino acids into the cells and neutral amino acids out of the cell. Located on the apical surfaces of transporting epithelia. Cellular localization being small intestine, kidney (proximal tubule), lung, placenta, brain and thymus. Requires the heterodimerization with rBAT glycoprotein. (PMID: 10958334).
- Sodium [extracellular space] + L-Alanine [extracellular space] + L-Citrulline [cytosol] => Sodium [cytosol] + L-Alanine [cytosol] + L-Citrulline [extracellular space]. Y+Lat2 Utilized Transport, encoded by SLC7A6. PMID 14770309, 14770310.
- L-Alanine [extracellular space] <=> L-Alanine [cytosol]. Transport of Alanine via Pat4, encoded by SLC36A4.
- H+ [extracellular space] + L-Alanine [extracellular space] <=> H+ [cytosol] + L-Alanine [cytosol]. L-Alanine Reversible Transport via Proton Symport, encoded by SLC36A2 or SLC36A1. PMID 11390972, 11959859.
- L-Citrulline [cytosol] <=> L-Citrulline [extracellular space]. Amino Acid-Polyamine-Organocation (Apc) Tcdb:2.A.3.3.2, encoded by SLC7A2. PMID 10049700, 10072483, 10391915, 10574970, 11004451, 11311135, 11389679, 11557028, 11564694, 11742812, 11827462, 12117417, 12824232, 12883891, 14574404, 14770310, 15465786, 16082501, 16288981, 17466261, 1904693, 4424190, 6432599, 7690540, 7718542, 9751058, 9759917, 9868191.
- L-Citrulline [cytosol] + Ornithine [extracellular space] <=> Ornithine [cytosol] + L-Citrulline [extracellular space]. Amino Acid-Polyamine-Organocation (Apc) Tcdb:2.A.3.8.15, encoded by SLC7A9. PMID 14770309, 14770310.
- L-Lysine [extracellular space] + L-Citrulline [cytosol] <=> L-Lysine [cytosol] + L-Citrulline [extracellular space]. Y+Lat2 Utilized Transport, encoded by SLC7A6. PMID 14770309, 14770310.
- L-Arginine [extracellular space] + L-Citrulline [cytosol] <=> L-Arginine [cytosol] + L-Citrulline [extracellular space]. Y+Lat2 Utilized Transport, encoded by SLC7A6. PMID 14770309, 14770310.
- L-Arginine [extracellular space] + L-Histidine [cytosol] <=> L-Arginine [cytosol] + L-Histidine [extracellular space]. Y+Lat2 Utilized Transport, encoded by SLC7A6. PMID 14770309, 14770310.
- Sodium [extracellular space] + Glycine [extracellular space] + L-Arginine [cytosol] => Sodium [cytosol] + Glycine [cytosol] + L-Arginine [extracellular space]. Y+Lat2 Utilized Transport, encoded by SLC7A6. PMID 14770309, 14770310.
- L-Lysine [cytosol] + L-Arginine [extracellular space] => L-Lysine [extracellular space] + L-Arginine [cytosol]. Arginine/Lysine Exchanger (Arg In), encoded by (SLC7A6) and (SLC3A2). PMID 14770310. SAB  see PMID 14770310
- Sodium [extracellular space] + L-Glutamine [extracellular space] + L-Arginine [cytosol] => Sodium [cytosol] + L-Glutamine [cytosol] + L-Arginine [extracellular space]. Y+Lat2 Utilized Transport, encoded by SLC7A6. PMID 14770309, 14770310.
- Sodium [extracellular space] + L-Arginine [extracellular space] => Sodium [cytosol] + L-Arginine [cytosol]. L-Arginine Transport in via Sodium Symport, encoded by SLC6A14. PMID 11133652, 12719981.
- Sodium [extracellular space] + L-Serine [extracellular space] + L-Arginine [cytosol] => Sodium [cytosol] + L-Serine [cytosol] + L-Arginine [extracellular space]. Y+Lat2 Utilized Transport, encoded by SLC7A6. PMID 14770309, 14770310.
- Glycine [cytosol] + L-Arginine [extracellular space] => Glycine [extracellular space] + L-Arginine [cytosol]. Amino Acid-Polyamine-Organocation (Apc) Tcdb:2.A.3.8.15, encoded by SLC7A9. PMID 14770309, 14770310.
- Sodium [extracellular space] + L-Arginine [cytosol] + L-Methionine [extracellular space] => Sodium [cytosol] + L-Arginine [extracellular space] + L-Methionine [cytosol]. Y+Lat2 Utilized Transport, encoded by SLC7A6. PMID 14770309, 14770310.
- L-Glutamine [cytosol] + L-Arginine [extracellular space] => L-Glutamine [extracellular space] + L-Arginine [cytosol]. Amino Acid-Polyamine-Organocation (Apc) Tcdb:2.A.3.8.15, encoded by SLC7A9. PMID 14770309, 14770310.
- Sodium [extracellular space] + L-Arginine [cytosol] + L-Tryptophan [extracellular space] => Sodium [cytosol] + L-Arginine [extracellular space] + L-Tryptophan [cytosol]. Y+Lat2 Utilized Transport, encoded by SLC7A6. PMID 14770309, 14770310.
- L-Serine [cytosol] + L-Arginine [extracellular space] => L-Serine [extracellular space] + L-Arginine [cytosol]. Amino Acid-Polyamine-Organocation (Apc) Tcdb:2.A.3.8.15, encoded by SLC7A9. PMID 14770309, 14770310.
- Sodium [extracellular space] + L-Arginine [cytosol] + L-Phenylalanine [extracellular space] => Sodium [cytosol] + L-Arginine [extracellular space] + L-Phenylalanine [cytosol]. Y+Lat2 Utilized Transport, encoded by SLC7A6. PMID 14770309, 14770310.
- L-Arginine [extracellular space] + L-Methionine [cytosol] => L-Arginine [cytosol] + L-Methionine [extracellular space]. Amino Acid-Polyamine-Organocation (Apc) Tcdb:2.A.3.8.15, encoded by SLC7A9. PMID 14770309, 14770310.
- Sodium [extracellular space] + L-Arginine [cytosol] + L-Tyrosine [extracellular space] => Sodium [cytosol] + L-Arginine [extracellular space] + L-Tyrosine [cytosol]. Y+Lat2 Utilized Transport, encoded by SLC7A6. PMID 14770309, 14770310.
- L-Arginine [extracellular space] + L-Tryptophan [cytosol] => L-Arginine [cytosol] + L-Tryptophan [extracellular space]. Amino Acid-Polyamine-Organocation (Apc) Tcdb:2.A.3.8.15, encoded by SLC7A9. PMID 14770309, 14770310.
- Sodium [extracellular space] + L-Cysteine [extracellular space] + L-Arginine [cytosol] => Sodium [cytosol] + L-Cysteine [cytosol] + L-Arginine [extracellular space]. Y+Lat2 Utilized Transport, encoded by SLC7A6. PMID 14770309, 14770310.
- L-Arginine [extracellular space] + L-Phenylalanine [cytosol] => L-Arginine [cytosol] + L-Phenylalanine [extracellular space]. Amino Acid-Polyamine-Organocation (Apc) Tcdb:2.A.3.8.15, encoded by SLC7A9. PMID 14770309, 14770310.
- Sodium [extracellular space] + L-Arginine [cytosol] + L-Leucine [extracellular space] => Sodium [cytosol] + L-Arginine [extracellular space] + L-Leucine [cytosol]. Y+Lat2 Utilized Transport, encoded by SLC7A6. PMID 14770309, 14770310.
- L-Arginine [extracellular space] + L-Tyrosine [cytosol] => L-Arginine [cytosol] + L-Tyrosine [extracellular space]. Amino Acid-Polyamine-Organocation (Apc) Tcdb:2.A.3.8.15, encoded by SLC7A9. PMID 14770309, 14770310.
- Sodium [extracellular space] + L-Arginine [cytosol] + L-Proline [extracellular space] => Sodium [cytosol] + L-Arginine [extracellular space] + L-Proline [cytosol]. Y+Lat2 Utilized Transport, encoded by SLC7A6. PMID 14770309, 14770310.
- L-Cysteine [cytosol] + L-Arginine [extracellular space] => L-Cysteine [extracellular space] + L-Arginine [cytosol]. Amino Acid-Polyamine-Organocation (Apc) Tcdb:2.A.3.8.15, encoded by SLC7A9. PMID 14770309, 14770310.
- Sodium [extracellular space] + L-Asparagine [extracellular space] + L-Arginine [cytosol] => Sodium [cytosol] + L-Asparagine [cytosol] + L-Arginine [extracellular space]. Y+Lat2 Utilized Transport, encoded by SLC7A6. PMID 14770309, 14770310.
- L-Arginine [extracellular space] + L-Leucine [cytosol] => L-Arginine [cytosol] + L-Leucine [extracellular space]. Amino Acid-Polyamine-Organocation (Apc) Tcdb:2.A.3.8.15, encoded by SLC7A9. PMID 14770309, 14770310.
- Sodium [extracellular space] + L-Arginine [cytosol] + L-Valine [extracellular space] => Sodium [cytosol] + L-Arginine [extracellular space] + L-Valine [cytosol]. Y+Lat2 Utilized Transport, encoded by SLC7A6. PMID 14770309, 14770310.
- L-Arginine [extracellular space] + L-Proline [cytosol] => L-Arginine [cytosol] + L-Proline [extracellular space]. Amino Acid-Polyamine-Organocation (Apc) Tcdb:2.A.3.8.15, encoded by SLC7A9. PMID 14770309, 14770310.
- Sodium [extracellular space] + L-Threonine [extracellular space] + L-Arginine [cytosol] => Sodium [cytosol] + L-Threonine [cytosol] + L-Arginine [extracellular space]. Y+Lat2 Utilized Transport, encoded by SLC7A6. PMID 14770309, 14770310.
- L-Asparagine [cytosol] + L-Arginine [extracellular space] => L-Asparagine [extracellular space] + L-Arginine [cytosol]. Amino Acid-Polyamine-Organocation (Apc) Tcdb:2.A.3.8.15, encoded by SLC7A9. PMID 14770309, 14770310.
- Sodium [extracellular space] + L-Arginine [cytosol] + L-Homoserine [extracellular space] => Sodium [cytosol] + L-Arginine [extracellular space] + L-Homoserine [cytosol]. Y+Lat2 Utilized Transport, encoded by SLC7A6. PMID 14770309, 14770310.
- L-Arginine [extracellular space] + L-Valine [cytosol] => L-Arginine [cytosol] + L-Valine [extracellular space]. Amino Acid-Polyamine-Organocation (Apc) Tcdb:2.A.3.8.15, encoded by SLC7A9. PMID 14770309, 14770310.
- Sodium [extracellular space] + L-Arginine [cytosol] + L-Isoleucine [extracellular space] => Sodium [cytosol] + L-Arginine [extracellular space] + L-Isoleucine [cytosol]. Y+Lat2 Utilized Transport, encoded by SLC7A6. PMID 14770309, 14770310.
- L-Threonine [cytosol] + L-Arginine [extracellular space] => L-Threonine [extracellular space] + L-Arginine [cytosol]. Amino Acid-Polyamine-Organocation (Apc) Tcdb:2.A.3.8.15, encoded by SLC7A9. PMID 14770309, 14770310.
- H+ [extracellular space] + L-Alanine [extracellular space] + L-Arginine [cytosol] => H+ [cytosol] + L-Alanine [cytosol] + L-Arginine [extracellular space]. Transport of Alanine by Y+Lat1 Or Y+Lat2 with Symporter of H, encoded by ((SLC3A2) and (SLC7A6)) or ((SLC7A7) and (SLC3A2)). PMID 11546643, 18195088. y+LAT1 and y+LAT2 transporters requires CD98 for sequesterization to the plasma membrane. Acts as an amino acid exchanger, with influx of neutral aminoa acids and efflux of cationic amino acid, requires Na+ for optimal activity. Can also operate with H+ in absence of Na+ (PMID: 11546643).
- L-Arginine [extracellular space] + L-Homoserine [cytosol] => L-Arginine [cytosol] + L-Homoserine [extracellular space]. Amino Acid-Polyamine-Organocation (Apc) Tcdb:2.A.3.8.15, encoded by SLC7A9. PMID 14770309, 14770310.
- H+ [extracellular space] + L-Glutamine [extracellular space] + L-Arginine [cytosol] => H+ [cytosol] + L-Glutamine [cytosol] + L-Arginine [extracellular space]. Transport of Glutamine by Y+Lat1 Or Y+Lat2 with Symporter of H, encoded by ((SLC3A2) and (SLC7A6)) or ((SLC7A7) and (SLC3A2)). PMID 11546643, 18195088. y+LAT1 and y+LAT2 transporters requires CD98 for sequesterization to the plasma membrane. Acts as an amino acid exchanger, with influx of neutral aminoa acids and efflux of cationic amino acid, requires Na+ for optimal activity. Can also operate with H+ in absence of Na+ (PMID: 11546643).
- L-Arginine [extracellular space] + L-Isoleucine [cytosol] => L-Arginine [cytosol] + L-Isoleucine [extracellular space]. Amino Acid-Polyamine-Organocation (Apc) Tcdb:2.A.3.8.15, encoded by SLC7A9. PMID 14770309, 14770310.
- Sodium [extracellular space] + L-Arginine [cytosol] + L-Histidine [extracellular space] => Sodium [cytosol] + L-Arginine [extracellular space] + L-Histidine [cytosol]. Transport of L-Histidine by Y+Lat1 Or Y+Lat2 Transporters, encoded by ((SLC3A2) and (SLC7A6)) or ((SLC7A7) and (SLC3A2)). PMID 11546643, 18195088. y+LAT1 and y+LAT2 transporters requires CD98 for sequesterization to the plasma membrane. Acts as an amino acid exchanger, with influx of neutral aminoa acids and efflux of cationic amino acid, requires Na+ for optimal activity. Can also operate with H+ in absence of Na+ (PMID: 11546643).
- 2 Sodium [extracellular space] + L-Arginine [extracellular space] + Chloride [extracellular space] => 2 Sodium [cytosol] + L-Arginine [cytosol] + Chloride [cytosol]. Transport of L-Arginine by Atb0 Transporter, encoded by SLC6A14. PMID 18195088. ATB0 is both sodium and chloride coupled, with reaction stoichiometry 2Na+:1cl:1amino acid. The transporter is localted in the intestine, has a broad substrate specificity (both neutral and cationic amino acids), but is not involved in the transport of aspartate, glutamate and proline (PMID:18195088).
- H+ [extracellular space] + L-Arginine [cytosol] + L-Histidine [extracellular space] => H+ [cytosol] + L-Arginine [extracellular space] + L-Histidine [cytosol]. Transport of Histidine by Y+Lat1 Or Y+Lat2 with Symporter of H, encoded by ((SLC3A2) and (SLC7A6)) or ((SLC7A7) and (SLC3A2)). PMID 11546643, 18195088. y+LAT1 and y+LAT2 transporters requires CD98 for sequesterization to the plasma membrane. Acts as an amino acid exchanger, with influx of neutral aminoa acids and efflux of cationic amino acid, requires Na+ for optimal activity. Can also operate with H+ in absence of Na+ (PMID: 11546643).
- Sodium [extracellular space] + L-Arginine [extracellular space] + Chloride [extracellular space] => Sodium [cytosol] + L-Arginine [cytosol] + Chloride [cytosol]. Arginine Transport by B0At3, encoded by (SLC6A18) and (CLTRN).
- H+ [extracellular space] + L-Arginine [cytosol] + L-Leucine [extracellular space] => H+ [cytosol] + L-Arginine [extracellular space] + L-Leucine [cytosol]. Transport of Leucine by Y+Lat1 Or Y+Lat2 with Symporter of H, encoded by ((SLC3A2) and (SLC7A6)) or ((SLC7A7) and (SLC3A2)). PMID 11546643, 18195088. y+LAT1 and y+LAT2 transporters requires CD98 for sequesterization to the plasma membrane. Acts as an amino acid exchanger, with influx of neutral aminoa acids and efflux of cationic amino acid, requires Na+ for optimal activity. Can also operate with H+ in absence of Na+ (PMID: 11546643).
- L-Arginine [extracellular space] <=> L-Arginine [cytosol]. L-Arginine Transport via Diffusion, encoded by SLC7A1 or SLC7A2 or SLC7A3. PMID 21749716. taken from RBC model
- H+ [extracellular space] + L-Arginine [cytosol] + L-Methionine [extracellular space] => H+ [cytosol] + L-Arginine [extracellular space] + L-Methionine [cytosol]. Transport of Methionine by Y+Lat1 Or Y+Lat2 with Symporter of H, encoded by ((SLC3A2) and (SLC7A6)) or ((SLC7A7) and (SLC3A2)). PMID 11546643, 18195088. y+LAT1 and y+LAT2 transporters requires CD98 for sequesterization to the plasma membrane. Acts as an amino acid exchanger, with influx of neutral aminoa acids and efflux of cationic amino acid, requires Na+ for optimal activity. Can also operate with H+ in absence of Na+ (PMID: 11546643).
- Ornithine [cytosol] + L-Arginine [extracellular space] <=> L-Arginine [cytosol] + Ornithine [extracellular space]. Y+Lat2 Utilized Transport, encoded by SLC7A6. PMID 14770309, 14770310.
- H+ [extracellular space] + L-Arginine [cytosol] + L-Phenylalanine [extracellular space] => H+ [cytosol] + L-Arginine [extracellular space] + L-Phenylalanine [cytosol]. Transport of Phenylalanine by Y+Lat1 Or Y+Lat2 with Symport of H, encoded by ((SLC3A2) and (SLC7A6)) or ((SLC7A7) and (SLC3A2)). PMID 11546643, 18195088. y+LAT1 and y+LAT2 transporters requires CD98 for sequesterization to the plasma membrane. Acts as an amino acid exchanger, with influx of neutral aminoa acids and efflux of cationic amino acid, requires Na+ for optimal activity. Can also operate with H+ in absence of Na+ (PMID: 11546643).
- L-Arginine [extracellular space] + Putrescine [cytosol] => L-Arginine [cytosol] + Putrescine [extracellular space]. Putrescine Export via Putrescine/Arginine Exchanger (EC 3.6.3.44), encoded by (SLC3A2) and (SLC7A7). diamine/arginine exporter in colon cells (demonstrated for putrescine, probable mechanism = putrescine/arginine antiport)
- Putrescine [extracellular space] <=> Putrescine [cytosol]. Diffusion of Putriscine into the Endothelial Cells, no gene assigned. PMID 9505881, 11564949. putriscine uptake by the cells via passive diffusion, reported to be more rapid at the basolateral side.
- L-Arginine [extracellular space] + N(1)-Acetylspermidine [cytosol] => L-Arginine [cytosol] + N(1)-Acetylspermidine [extracellular space]. Transport by Y+Lat-2 into Extracellular Space, encoded by (SLC7A6) and (SLC3A2). PMID 18660501. Transport by DAX, which is a heterodimer composed of SLC3A2 and a y+ LAT light chain
- L-Phenylalanine [extracellular space] <=> L-Phenylalanine [cytosol]. Transport of L-Phenylalanine  via Diffusion, encoded by SLC16A10 or SLC43A2 or SLC43A1. PMID 11827462, 14624363, 15659399.
- Glycine [extracellular space] + L-Phenylalanine [cytosol] <=> Glycine [cytosol] + L-Phenylalanine [extracellular space]. Amino Acid-Polyamine-Organocation (Apc) Tcdb:2.A.3.8.1, encoded by SLC7A5. PMID 14770309, 14770310.
- D-Alanine [extracellular space] + Glycine [cytosol] <=> D-Alanine [cytosol] + Glycine [extracellular space]. D-Alanine/Glycine Reversible Antiport, encoded by (SLC7A10) and (SLC3A2). PMID 10734121, 10863037, 14770310.
- D-Alanine [extracellular space] + L-Glutamine [cytosol] <=> D-Alanine [cytosol] + L-Glutamine [extracellular space]. L-Alanine/Glutamine Reversible Antiport, encoded by (SLC7A10) and (SLC3A2). PMID 10734121, 10863037, 14770310.
- H+ [extracellular space] + D-Alanine [extracellular space] <=> H+ [cytosol] + D-Alanine [cytosol]. D-Alanine Transport via Proton Symport, encoded by SLC36A1. PMID 11390972, 11959859.
- D-Alanine [cytosol] => D-Alanine [extracellular space]. Secretion of D-Alanine, no gene assigned. no specific transporter for exit of D-alanine could be found, so diffusion mechanism is assumed.
- L-Cysteine [extracellular space] + L-Glutamine [cytosol] <=> L-Cysteine [cytosol] + L-Glutamine [extracellular space]. L-Cysteine/L-Glutamine Reversible Exchanger, encoded by ((SLC3A2) and (SLC7A10)) or ((SLC7A5) and (SLC3A2)). PMID 10734121, 10863037, 14770310.
- Sodium [extracellular space] + L-Asparagine [extracellular space] + L-Cysteine [cytosol] => Sodium [cytosol] + L-Asparagine [cytosol] + L-Cysteine [extracellular space]. L-Cysteine/L-Asparagine Na-Dependent Exchange (Asn-L In), encoded by SLC1A5. PMID 14530974. SAB  see Kanai and Hediger 2004 (2003), PMID 14530974
- H+ [cytosol] + 2 Sodium [extracellular space] + L-Asparagine [extracellular space] <=> H+ [extracellular space] + 2 Sodium [cytosol] + L-Asparagine [cytosol]. Asparagine Transport (Na, H Coupled), encoded by SLC38A5 or SLC38A3. PMID 10823827, 12845534. SAB based om PMID 10823827
- Sodium [extracellular space] + L-Asparagine [cytosol] + L-Cysteine [extracellular space] => Sodium [cytosol] + L-Asparagine [extracellular space] + L-Cysteine [cytosol]. L-Cysteine/L-Asparagine Na-Dependent Exchange (Cys-L In), encoded by SLC1A5. PMID 14530974. SAB  see Kanai and Hediger 2004 (2003), PMID 14530974
- Sodium [extracellular space] + L-Asparagine [extracellular space] + L-Glutamine [cytosol] => Sodium [cytosol] + L-Asparagine [cytosol] + L-Glutamine [extracellular space]. L-Glutamine/L-Asparagine Na-Dependent Exchange (Asn-L In), encoded by SLC1A5. PMID 14530974. SAB  see Kanai and Hediger 2004 (2003), PMID 14530974
- Sodium [extracellular space] + L-Asparagine [cytosol] + L-Glutamine [extracellular space] => Sodium [cytosol] + L-Asparagine [extracellular space] + L-Glutamine [cytosol]. L-Glutamine/L-Asparagine Na-Dependent Exchange (Gln-L In), encoded by SLC1A5. PMID 14530974. SAB  see Kanai and Hediger 2004 (2003), PMID 14530974
- Sodium [extracellular space] + L-Asparagine [extracellular space] + L-Serine [cytosol] => Sodium [cytosol] + L-Asparagine [cytosol] + L-Serine [extracellular space]. L-Serine/L-Asparagine Na-Dependent Exchange (Asn-L In), encoded by SLC1A5. PMID 14530974. SAB  see Kanai and Hediger 2004 (2003), PMID 14530974
- Sodium [extracellular space] + L-Asparagine [cytosol] + L-Serine [extracellular space] => Sodium [cytosol] + L-Asparagine [extracellular space] + L-Serine [cytosol]. L-Serine/L-Asparagine Na-Dependent Exchange (Ser-L In), encoded by SLC1A5. PMID 14530974. SAB  see Kanai and Hediger 2004 (2003), PMID 14530974
- Sodium [extracellular space] + L-Asparagine [extracellular space] => Sodium [cytosol] + L-Asparagine [cytosol]. L-Asparagine Transport in via Sodium Symport, encoded by SLC38A1 or SLC6A14 or SLC38A2 or SLC38A4 or ((SLC6A19) and (CLTRN)) or ((SLC6A19) and (ACE2)). PMID 10747860, 10891391, 10930503, 11325958, 11342143, 11414754.
- Sodium [extracellular space] + L-Asparagine [cytosol] + L-Threonine [extracellular space] => Sodium [cytosol] + L-Asparagine [extracellular space] + L-Threonine [cytosol]. L-Threonine/L-Asparagine Na-Dependent Exchange (Thr-L In), encoded by SLC1A5. PMID 14530974. SAB  see Kanai and Hediger 2004 (2003), PMID 14530974
- Sodium [extracellular space] + L-Asparagine [extracellular space] + L-Threonine [cytosol] => Sodium [cytosol] + L-Asparagine [cytosol] + L-Threonine [extracellular space]. L-Threonine/L-Asparagine Na-Dependent Exchange (Asn-L In), encoded by SLC1A5. PMID 14530974. SAB  see Kanai and Hediger 2004 (2003), PMID 14530974
- L-Asparagine [cytosol] + Glycine [extracellular space] <=> L-Asparagine [extracellular space] + Glycine [cytosol]. Amino Acid-Polyamine-Organocation (Apc) Tcdb:2.A.3.8.1, encoded by SLC7A5. PMID 14770309, 14770310.
- L-Asparagine [cytosol] + L-Glutamine [extracellular space] <=> L-Asparagine [extracellular space] + L-Glutamine [cytosol]. Amino Acid-Polyamine-Organocation (Apc) Tcdb:2.A.3.8.1, encoded by SLC7A5. PMID 14770309, 14770310.
- L-Asparagine [cytosol] + L-Serine [extracellular space] <=> L-Asparagine [extracellular space] + L-Serine [cytosol]. Amino Acid-Polyamine-Organocation (Apc) Tcdb:2.A.3.8.1, encoded by SLC7A5. PMID 14770309, 14770310.
- L-Asparagine [cytosol] + L-Methionine [extracellular space] <=> L-Asparagine [extracellular space] + L-Methionine [cytosol]. Amino Acid-Polyamine-Organocation (Apc) Tcdb:2.A.3.8.1, encoded by SLC7A5. PMID 14770309, 14770310.
- L-Asparagine [cytosol] + L-Tryptophan [extracellular space] <=> L-Asparagine [extracellular space] + L-Tryptophan [cytosol]. Amino Acid-Polyamine-Organocation (Apc) Tcdb:2.A.3.8.1, encoded by SLC7A5. PMID 14770309, 14770310.
- L-Asparagine [cytosol] + L-Phenylalanine [extracellular space] <=> L-Asparagine [extracellular space] + L-Phenylalanine [cytosol]. Amino Acid-Polyamine-Organocation (Apc) Tcdb:2.A.3.8.1, encoded by SLC7A5. PMID 14770309, 14770310.

Subsystem: Transport, extracellular